Pathway: Galactose metabolism - Haemophilus influenzae 477
KEGG pathway hiw00052
Organism: Haemophilus influenzae 477 (Prokaryotes > Bacteria > other Gammaproteobacteria > Haemophilus)
Derived from the reference map by orthology, which does not show that the pathway is active here.
Class: Metabolism > Carbohydrate metabolism

[Galactose degradation, Leloir pathway, galactose => alpha-D-glucose-1P (module M00632, complete in this genome)]
1. D-Galactose <=> alpha-D-Galactose (R10619, EC 5.1.3.3). Catalysed by aldose 1-epimerase: galM (NTHI477_00886).
2. alpha-D-Galactose => alpha-D-Galactose 1-phosphate. ATP + alpha-D-Galactose <=> ADP + alpha-D-Galactose 1-phosphate (R01092, EC 2.7.1.6). Catalysed by galactokinase: galK (NTHI477_00885).
3. alpha-D-Galactose 1-phosphate + UDP-glucose <=> UDP-alpha-D-galactose + D-Glucose 1-phosphate. UDP-glucose + alpha-D-Galactose 1-phosphate <=> D-Glucose 1-phosphate + UDP-alpha-D-galactose (R00955, EC 2.7.7.12). Catalysed by UDPglucose--hexose-1-phosphate uridylyltransferase: galT (NTHI477_00884).
4. UDP-alpha-D-galactose <=> UDP-glucose. UDP-glucose <=> UDP-alpha-D-galactose (R00291, EC 5.1.3.2). Catalysed by UDP-glucose 4-epimerase: galE (NTHI477_01395).

[Further reactions]
  D-Tagatose 6-phosphate <=> D-Tagatose 1,6-bisphosphate. D-Tagatose 6-phosphate + ATP <=> D-Tagatose 1,6-bisphosphate + ADP (R03236, EC 2.7.1.11). Catalysed by 6-phosphofructokinase 1: pfkA (NTHI477_00727).
  D-Tagatose 6-phosphate <=> D-Tagatose 1,6-bisphosphate. CTP + D-Tagatose 6-phosphate <=> CDP + D-Tagatose 1,6-bisphosphate (R03237, EC 2.7.1.11). Catalysed by 6-phosphofructokinase 1: pfkA.
  D-Tagatose 6-phosphate <=> D-Tagatose 1,6-bisphosphate. UTP + D-Tagatose 6-phosphate <=> UDP + D-Tagatose 1,6-bisphosphate (R03238, EC 2.7.1.11). Catalysed by 6-phosphofructokinase 1: pfkA.
  D-Tagatose 6-phosphate <=> D-Tagatose 1,6-bisphosphate. ITP + D-Tagatose 6-phosphate <=> IDP + D-Tagatose 1,6-bisphosphate (R03239, EC 2.7.1.11). Catalysed by 6-phosphofructokinase 1: pfkA.
  D-Glucose 1-phosphate <=> UDP-glucose. UTP + D-Glucose 1-phosphate <=> Diphosphate + UDP-glucose (R00289, EC 2.7.7.9). Catalysed by UTP--glucose-1-phosphate uridylyltransferase: galU (NTHI477_00892).

[Modules complete in this genome]
  Galactose degradation, Leloir pathway, galactose => alpha-D-glucose-1P (M00632)
  UDP-Gal biosynthesis, Gal => UDP-Gal (M00554)
